A KEGG organism pathway
Organism: Vibrio cholerae O1 2010EL-1786 (Prokaryotes > Bacteria > other Gammaproteobacteria > Vibrio)
Derived from the reference map by orthology, which does not show that the pathway is active here.
Only part of this genome's gene assignments is listed here.

[Interactions and regulation (reference wiring, genes placed by orthology)]
- Vch1786_I0254 [iscS] activates Vch1786_II0305 [TST].
- moaD binds moeB.
- moaD activates moaE.
- Vch1786_I0254 [iscS] activates moeB.
- Vch1786_I0254 [iscS] activates Vch1786_I0400 [thiI].
- Vch1786_I0400 [thiI] binds thiF.

[Genes]
- mnmA (Vch1786_I0632): tRNA-uridine 2-sulfurtransferase [K00566; EC 2.8.1.13]
- Vch1786_II0305: thiosulfate/3-mercaptopyruvate sulfurtransferase [K01011; EC 2.8.1.1, 2.8.1.2]
- thiF (Vch1786_I2343): ThiF protein [K03148; EC 2.7.7.73]
- Vch1786_I0400: thiamine biosynthesis protein ThiI [K03151; EC 2.8.1.4]
- moaE (Vch1786_I0532): molybdenum cofactor biosynthesis protein E [K03635; EC 2.8.1.12]
- moaD (Vch1786_I0531): sulfur-carrier protein [K03636]
- moaC (Vch1786_I0530): molybdenum cofactor biosynthesis protein MoaC [K03637; EC 4.6.1.17]
- moaB (Vch1786_I0529): molybdenum cofactor biosynthesis protein B [K03638; EC 2.7.7.75]
- moaA (Vch1786_I0528): molybdenum cofactor biosynthesis protein A [K03639; EC 4.1.99.22]
- Vch1786_I0254: cysteine desulfurase [K04487; EC 2.8.1.7]
- moeB (Vch1786_II0303): molybdopterin-synthase adenylyltransferase [K21029; EC 2.7.7.80]

The pathway described above: Sulfur relay system - Vibrio cholerae O1 2010EL-1786
KEGG pathway vce04122
Class: Genetic Information Processing > Folding, sorting and degradation
